Lipopolysaccharide biosynthesis in Leptospira biflexa serovar Patoc (strain Patoc 1 / ATCC 23582 / Paris)
Subsystem of Path2Models BMID000000140382, a genome-scale metabolic model of Leptospira biflexa serovar Patoc (strain Patoc 1 / ATCC 23582 / Paris). It holds 13 reactions and 12 genes.
The model assigns no subsystems; reactions are grouped by the KEGG pathway of their KEGG reaction, so a group may be only a fragment of its pathway. Arrows are two-way because the pipeline did not curate directions.

- sedoheptulose 7-phosphate(2-) <-> D-glycero-beta-D-manno-heptose 7-phosphate in the intracellular. D-glycero-beta-D-manno-heptose-7-phosphate aldose-ketose-isomerase (EC 5.3.1.28), encoded by LEPBI_I1621.
- (KDO)2-(lauroyl)-lipid IVA + holo-[acyl-carrier protein] <-> a dodecanoyl-[acp] + (KDO)2-lipid IVA in the intracellular. R05146 (EC 2.3.1.-), encoded by LEPBI_I3234.
- H(+) + CMP + (KDO)2-lipid IVA <-> (KDO)-lipid IVA + CMP-3-deoxy-D-manno-octulosonate in the intracellular. CMP-3-deoxy-D-manno-oct-2-ulosonate:(KDO)-lipid IVA 3-deoxy-D-manno-oct-2-ulosonate transferase (EC 2.4.99.13), encoded by LEPBI_I1332.
- H(+) + diphosphate(3-) + CMP-3-deoxy-D-manno-octulosonate <-> CTP(3-) + 3-deoxy-D-manno-octulosonate in the intracellular. CTP:3-deoxy-D-manno-octulosonate cytidylyltransferase (EC 2.7.7.38), encoded by LEPBI_I0199.
- H(+) + (KDO)-lipid IVA + CMP <-> lipid IVA(4-) + CMP-3-deoxy-D-manno-octulosonate in the intracellular. CMP-3-deoxy-D-manno-oct-2-ulosonate:lipid IVA 3-deoxy-D-manno-oct-2-ulosonate transferase (EC 2.4.99.12), encoded by LEPBI_I1332.
- H(+) + lipid IVA(4-) + ADP <-> lipid A disaccharide + ATP in the intracellular. ATP:2,3,2',3'-tetrakis(3-hydroxytetradecanoyl)-D-glucosaminyl-beta-D-1,6-glucosaminyl-alpha-phosphate 4-O'-phosphotransferase (EC 2.7.1.130), encoded by LEPBI_I0940.
- H(+) + lipid A disaccharide + UDP <-> UDP-2,3-bis(3-hydroxytetradecanoyl)-D-glucosamine(2-) + lipid X(2-) in the intracellular. UDP-2,3-bis(3-hydroxytetradecanoyl)glucosamine:2,3-bis-(3-hydroxytetradecanoyl)-alpha-D-glucosaminyl-1-phosphate 2,3-bis(3-hydroxytetradecanoyl)-glucosaminyltransferase (EC 2.4.1.182), encoded by LEPBI_I2062.
- UDP-2,3-bis(3-hydroxytetradecanoyl)-D-glucosamine(2-) + holo-[acyl-carrier protein] <-> (3R)-3-Hydroxytetradecanoyl-[acyl-carrier protein] + UDP-3-O-[(3R)-3-hydroxytetradecanoyl]-D-glucosamine(1-) in the intracellular. (3R)-3-hydroxymyristoyl-[acyl-carrier protein]:UDP-3-O-[(3R)-3-hydroxymyristoyl]-alpha-D-glucosamine N-acetyltransferase (EC 2.3.1.191), encoded by LEPBI_I0657 or LEPBI_I2559.
- UDP-3-O-[(3R)-3-hydroxytetradecanoyl]-N-acetyl-alpha-D-glucosamine + holo-[acyl-carrier protein] <-> (3R)-3-Hydroxytetradecanoyl-[acyl-carrier protein] + UDP-N-acetyl-alpha-D-glucosamine(2-) in the intracellular. (R)-3-Hydroxytetradecanoly-[acyl-carrier-protein]:UDP-N-acetyl-glucosamine 3-O-(3-hydroxytetradecanoyl)transferase (EC 2.3.1.129), encoded by LEPBI_I0352.
- H2O + UDP-3-O-[(3R)-3-hydroxytetradecanoyl]-N-acetyl-alpha-D-glucosamine <-> UDP-3-O-[(3R)-3-hydroxytetradecanoyl]-D-glucosamine(1-) + acetate in the intracellular. UDP-3-O-[(3R)-3-hydroxymyristoyl]-N-acetylglucosamine amidohydrolase (EC 3.5.1.108), encoded by LEPBI_I1868.
- ADP-D-glycero-D-manno-heptose(2-) <-> ADP-L-glycero-beta-D-manno-heptose in the intracellular. ADP-D-glycero-D-manno-heptose 6-epimerase (EC 5.1.3.20), encoded by LEPBI_I1982.
- D-arabinose 5-phosphate + H2O + phosphoenolpyruvate <-> 8-phosphonato-3-deoxy-D-manno-oct-2-ulosonate(3-) + phosphate in the intracellular. phosphoenolpyruvate:D-arabinose-5-phosphate C-(1-carboxyvinyl)transferase (phosphate-hydrolysing, 2-carboxy-2-oxoethyl-forming) (EC 2.5.1.55, 4.1.2.16), encoded by LEPBI_I1646.
- sedoheptulose 7-phosphate(2-) <-> D-glycero-alpha-D-manno-heptose 7-phosphate in the intracellular. D-glycero-alpha-D-manno-heptose 7-phosphate aldose-ketose-isomerase (EC 5.3.1.28), encoded by LEPBI_I1621.

Genes: LEPBI_I0199, LEPBI_I0940, LEPBI_I2062, LEPBI_I1621, LEPBI_I3234, LEPBI_I1332, LEPBI_I1982, LEPBI_I1646, LEPBI_I0657, LEPBI_I2559, LEPBI_I1868, LEPBI_I0352